One subsystem of AGORA2 Bacillus cereus HuB4 4, a genome-scale metabolic model of Bacillus cereus HuB4 4, version 2.01: 83 reactions and 65 genes.

1. R07384
   CMP + 2 H+ + Plasmenylethanolamine ⇌ 1-Alkenyl-2-acylglycerol + CDP-ethanolamine(1-)  (cytosol)
   Genes: IGM_RS21565 or WP_000893058.1

2. Plasmenylethanolamine ethanolamine phosphohydrolase
   H2O + Plasmenylethanolamine ⇌ 1-Alkenyl-2-acylglycerol + O-phosphonatoethanaminium(1-)  (cytosol)
   Genes: WP_000730997.1

3. CDP-glycerol polyglycerophosphate glycerophosphotransferase
   N-Acetyl-beta-D-mannosaminyl-1,4-N-acetyl-D- glucosaminyldiphosphoundecaprenol + 45 CDPglycerol ⇌ 45 CMP + 45 H+ + Prenol-45n teichoic acid  (cytosol)

4. D-alanine-polyphosphoribitol ligase
   45 D-alanine + 45 ATP + Prenol-45n teichoic acid → 45 AMP + 45 H2O + 45 Diphosphate + Prenol-45n teichoic acid-alanine substituted  (cytosol)
   Genes: IGM_RS07280 and IGM_RS07275 and (WP_000807310.1 or IGM_RS07270) and (IGM_RS07265 or IGM_RS15995)

5. Teichoic acid D-alanine substituted export
   Peptidoglycan polymer (n-1 subunits) + Prenol-45n teichoic acid-alanine substituted ⇌ glycerol teichoic acid (n=45), linked, D-ala substituted + Undecaprenyl phosphate  (cytosol)

6. UDP-N-acetylglucosamine:undecaprenylphosphate N-acetylglucosamine -1-phosphate transferase, EC 2.7.8.33
   UDP-N-acetyl-alpha-D-glucosamine(2-) + Undecaprenyl phosphate → UMP + Undecaprenyl diphospho N-acetyl-glucosamine  (cytosol)
   Genes: IGM_RS29060

7. Minor teichoic acid synthesis (n=30)
   H2O + 30 UDP-N-acetyl-D-galactosamine(2-) + 30 UDPglucose ⇌ minor teichoic acid (acetylgalactosamine glucose phosphate, n=30) + 30 UDP + 30 UMP  (cytosol)

8. teichuronic acid n=45 unlinked GalNAc-GlcA repeated
   45 UDP-N-acetyl-D-galactosamine(2-) + 45 UDP-D-glucuronate ⇌ 45 H+ + teichuronic acid (GlcA + GalNac, 45 repeating unit) + 45 UDP + 45 UMP  (cytosol)
   Genes: unknown gene and IGM_RS08385 and IGM_RS08390 and unknown genes

9. phospho-N-acetylmuramoyl-pentapeptide-transferase (gamma-glutamate), EC 2.7.8.13
   UDP-N-acetylmuramoyl-L-alanyl-gamma-D-glutamyl-L-lysyl-D-alanyl-D-alanine + Undecaprenyl phosphate → Undecaprenyl-diphospho-N-acetylmuramoyl-L-alanyl-gamma-D-glutamyl-L-lysyl-D-alanyl-D-alanine + UMP  (cytosol)
   Genes: WP_000893058.1 or IGM_RS21565

10. UDP-N-acetylglucosamine-N-acetylmuramyl-(pentapeptide)pyrophosphoryl-undecaprenol N-acetylglucosamine transferase, EC 2.4.1.227
   Undecaprenyl-diphospho-N-acetylmuramoyl-L-alanyl-gamma-D-glutamyl-L-lysyl-D-alanyl-D-alanine + UDP-N-acetyl-alpha-D-glucosamine(2-) → H+ + Undecaprenyl-diphospho-N-acetylmuramoyl-(N-acetylglucosamine)-L-alanyl-gamma-D-glutamyl-L-lysyl-D-alanyl-D-alanine + UDP  (cytosol)
   Genes: WP_000724743.1 or IGM_RS21550 or IGM_RS23310 or IGM_RS20390 or WP_000047566.1 or WP_014894899.1

11. glutamine synthetase (uaaGgla), EC 6.3.1.2
   ATP + Ammonium + Undecaprenyl-diphospho-N-acetylmuramoyl-(N-acetylglucosamine)-L-alanyl-gamma-D-glutamyl-L-lysyl-D-alanyl-D-alanine → ADP + H+ + phosphate + Undecaprenyl-diphospho-N-acetylmuramoyl-(N-acetylglucosamine)-L-alanyl-D-isoglutaminyl-L-lysyl-D-alanyl-D-alanine  (cytosol)
   Genes: IGM_RS20115

12. phospho-N-acetylmuramoyl-pentapeptide-transferase (meso-2,6-diaminopimelate), EC 2.7.8.13
   Undecaprenyl phosphate + UDP-N-acetylmuramoyl-L-alanyl-D-glutamyl-meso-2,6-diaminopimeloyl-D-alanyl-D-alanine → Undecaprenyl-diphospho-N-acetylmuramoyl-L-alanyl-D-glutamyl-meso-2,6-diaminopimeloyl-D-alanyl-D-alanine + UMP  (cytosol)
   Genes: IGM_RS21565 or WP_000893058.1

13. UDP-N-acetylglucosamine-N-acetylmuramyl-(pentapeptide)pyrophosphoryl-undecaprenol N-acetylglucosamine transferase, EC 2.4.1.227
   UDP-N-acetyl-alpha-D-glucosamine(2-) + Undecaprenyl-diphospho-N-acetylmuramoyl-L-alanyl-D-glutamyl-meso-2,6-diaminopimeloyl-D-alanyl-D-alanine → H+ + Undecaprenyl-diphospho-N-acetylmuramoyl-(N-acetylglucosamine)-L-ala-D-glu-meso-2,6-diaminopimeloyl-D-ala-D-ala + UDP  (cytosol)
   Genes: IGM_RS21550 or WP_000724743.1 or WP_014894899.1 or IGM_RS20390 or WP_000047566.1 or IGM_RS23310

14. glutamine synthetase (uaagmda), EC 6.3.1.2
   ATP + Ammonium + Undecaprenyl-diphospho-N-acetylmuramoyl-(N-acetylglucosamine)-L-ala-D-glu-meso-2,6-diaminopimeloyl-D-ala-D-ala → ADP + H+ + phosphate + Undecaprenyl-diphospho-N-acetylmuramoyl-(N-acetylglucosamine)-L-alanyl-D-glutaminyl-meso-2,6-diaminopimeloyl-D-alanyl-D-alanine  (cytosol)
   Genes: IGM_RS20115

15. Peptidoglycan subunit synthesis
   Peptidoglycan polymer (n-1 subunits) + H+ + Undecaprenyl-diphospho-N-acetylmuramoyl-(N-acetylglucosamine)-L-ala-D-glu-meso-2,6-diaminopimeloyl-D-ala-D-ala → Peptidoglycan polymer (n subunits) + CO2 + Undecaprenyl diphosphate  (cytosol)
   Genes: IGM_RS05625 or IGM_RS08185 or IGM_RS29990 or IGM_RS07720

16. undecaprenyl-diphosphatase, EC 3.6.1.27
   H2O + Undecaprenyl diphosphate → H+ + phosphate + Undecaprenyl phosphate  (cytosol)
   Genes: IGM_RS07340 or WP_000796263.1 or IGM_RS03245 or WP_016078081.1 or IGM_RS15250 or IGM_RS00975 or WP_001279950.1 or WP_016098079.1 or WP_001110130.1

17. Teichoic acid glucose substituted export
   Peptidoglycan polymer (n-1 subunits) + Prenol-45n teichoic acid-glucose substituted ⇌ glycerol teichoic acid (n=45), linked, glucose substituted + Undecaprenyl phosphate  (cytosol)

18. Teichoic acid unsubstituted export
   Peptidoglycan polymer (n-1 subunits) + Prenol-45n teichoic acid ⇌ glycerol teichoic acid (n=45), linked, unsubstituted + Undecaprenyl phosphate  (cytosol)

19. Polyglycerol-phosphate alpha-glucosyltransferase
   Prenol-45n teichoic acid + 45 UDPglucose ⇌ 45 H+ + Prenol-45n teichoic acid-glucose substituted + 45 UDP  (cytosol)
   Genes: IGM_RS30210

20. Ethanolamine ammonia-lyase, EC 4.3.1.7
   Ethanolamine → Acetaldehyde + Ammonium  (cytosol)
   Genes: WP_016078039.1 or WP_000625682.1 or IGM_RS01035 or IGM_RS04765

21. glucosamine-1-phosphate N-acetyltransferase, EC 2.3.1.157
   Acetyl-CoA + D-Glucosamine 1-phosphate → N-Acetyl-D-glucosamine 1-phosphate + CoA + H+  (cytosol)
   Genes: 1053211.3.6219_5_4.peg

22. glutamine synthetase (uaaAgld), EC 6.3.1.2
   ATP + Ammonium + Undecaprenyl-diphospho-N-acetylmuramoyl-(N-acetylglucosamine)-L-alanyl-D-glutamyl-L-lysyl-D-alanyl-D-alanine → ADP + H+ + phosphate + Undecaprenyl-diphospho-N-acetylmuramoyl-(N-acetylglucosamine)-L-alanyl-D-glutaminyl-L-lysyl-D-alanyl-D-alanine  (cytosol)
   Genes: IGM_RS20115

23. Hexadecanoyl(palmitoyl)-glycerol-3-phosphate O-acyltransferase
   Glycerol 3-phosphate + fa6coa,Iso-C16:0 CoA Isohexadecanoyl-CoA ⇌ 1-hexadecanoyl-sn-glycerol 3-phosphate + CoA  (cytosol)
   Genes: (WP_000258974.1 or WP_000610879.1) or (IGM_RS21025 and IGM_RS19670)

24. isoheptadecanoyl-UDP-glucosyltransferase (monoglucosyl)
   1,2-Diisoheptadecanoyl-sn-glycerol + UDPglucose ⇌ H+ + Monoglucosyl-1,2 diisoheptadecanoylglycerol + UDP  (cytosol)
   Genes: IGM_RS02150

25. isoheptadecanoyl-UDP-glucosyltransferase (diglucosyl)
   Monoglucosyl-1,2 diisoheptadecanoylglycerol + UDPglucose ⇌ Diglucosyl-1,2 diisoheptadecanoylglycerol + H+ + UDP  (cytosol)
   Genes: IGM_RS02150

26. isoheptadecanoyl-lipoteichoic acid synthesis (n=24), linked, unsubstituted, EC 2.7.8.12
   24 CDPglycerol + Diglucosyl-1,2 diisoheptadecanoylglycerol ⇌ 24 CMP + 24 H+ + Isoheptadecanoyllipoteichoic acid (n=24), linked, unsubstituted  (cytosol)

27. Isoheptadecanoyl-lipoteichoic acid synthesis n=24 linked glucose substituted
   Isoheptadecanoyllipoteichoic acid (n=24), linked, unsubstituted + 24 UDPglucose ⇌ 24 H+ + Isoheptadecanoyllipoteichoic acid (n=24), linked, glucose substituted + 24 UDP  (cytosol)
   Genes: IGM_RS30210

28. Isoheptadecanoyl-lipoteichoic acid synthesis n=24 unlinked D-alanine substituted
   24 D-alanine + 24 ATP + Isoheptadecanoyllipoteichoic acid (n=24), linked, unsubstituted → 24 AMP + 24 H2O + Isoheptadecanoyllipoteichoic acid (n=24), linked, D-alanine substituted + 24 Diphosphate  (cytosol)
   Genes: IGM_RS15995 or IGM_RS07265

29. isoheptadecanoyl-lipoteichoic acid synthesis (n=24), linked, N-acetylglucosamine substituted, EC 2.7.8.-
   Isoheptadecanoyllipoteichoic acid (n=24), linked, unsubstituted + 24 UDP-N-acetyl-alpha-D-glucosamine(2-) ⇌ 24 H+ + Isoheptadecanoyllipoteichoic acid (n=24), linked, N-acetyl-D-glucosamine + 24 UDP  (cytosol)
   Genes: IGM_RS29060

30. isopentadecanoyl-UDP-glucosyltransferase (monoglucosyl)
   1,2-Diisopentadecanoyl-sn-glycerol + UDPglucose ⇌ H+ + Monoglucosyl-1,2 diisopentadecanoylglycerol + UDP  (cytosol)
   Genes: IGM_RS02150

31. isopentadecanoyl-UDP-glucosyltransferase (diglucosyl)
   Monoglucosyl-1,2 diisopentadecanoylglycerol + UDPglucose ⇌ Diglucosyl-1,2 diisopentadecanoylglycerol + H+ + UDP  (cytosol)
   Genes: IGM_RS02150

32. isotetradecanoyl-UDP-glucosyltransferase (monoglucosyl)
   1,2-Diisotetradecanoyl-sn-glycerol + UDPglucose ⇌ H+ + Monoglucosyl-1,2 diisotetradecanoylglycerol + UDP  (cytosol)
   Genes: IGM_RS02150

33. isotetradecanoyl-UDP-glucosyltransferase (diglucosyl)
   Monoglucosyl-1,2 diisotetradecanoylglycerol + UDPglucose ⇌ Diglucosyl-1,2 diisotetradecanoylglycerol + H+ + UDP  (cytosol)
   Genes: IGM_RS02150

34. isohexadecanoyl-UDP-glucosyltransferase (monoglucosyl)
   1,2-Diisohexadecanoyl-sn-glycerol + UDPglucose ⇌ H+ + Monoglucosyl-1,2 diisohexadecanoylglycerol + UDP  (cytosol)
   Genes: IGM_RS02150

35. isohexadecanoyl-UDP-glucosyltransferase (diglucosyl)
   Monoglucosyl-1,2 diisohexadecanoylglycerol + UDPglucose ⇌ Diglucosyl-1,2 diisohexadecanoylglycerol + H+ + UDP  (cytosol)
   Genes: IGM_RS02150

36. Myristoyl-UDP-glucosyltransferase monoglucosyl
   1,2-Diacyl-sn-glycerol (ditetradecanoyl, n-C14:0) + UDPglucose ⇌ H+ + Monoglucosyl-1,2 dimyristoylglycerol + UDP  (cytosol)
   Genes: IGM_RS02150

37. Myristoyl-UDP-glucosyltransferase diglucosyl
   Monoglucosyl-1,2 dimyristoylglycerol + UDPglucose ⇌ Diglucosyl-1,2 dimyristoylglycerol + H+ + UDP  (cytosol)
   Genes: IGM_RS02150

38. dTDP-4-oxo-2,6-dideoxy-D-glucose 3,5-epimerase
   dTDP-4-oxo-2,6-dideoxy-D-glucose ⇌ dTDP-4-oxo-2,6-dideoxy-L-mannose  (cytosol)
   Genes: IGM_RS29410

39. dTDP-4-oxo-2,6-dideoxy-L-glucose epimerase
   dTDP-4-oxo-2,6-dideoxy-alpha-D-glucose ⇌ dTDP-4-oxo-2,6-dideoxy-L-glucose  (cytosol)
   Genes: IGM_RS29410

40. phosphoglucosamine mutase, EC 5.4.2.10
   D-Glucosamine 1-phosphate ⇌ D-Glucosamine 6-phosphate  (cytosol)
   Genes: 1053211.3.78_3.peg

41. Palmitoyl-UDP-glucosyltransferase monoglucosyl
   1,2-Diacyl-sn-glycerol (dihexadecanoyl, n-C16:0) + UDPglucose ⇌ H+ + Monoglucosyl-1,2 dipalmitoylglycerol + UDP  (cytosol)
   Genes: IGM_RS02150

42. Palmitoyl-UDP-glucosyltransferase diglucosyl
   Monoglucosyl-1,2 dipalmitoylglycerol + UDPglucose ⇌ Diglucosyl-1,2 dipalmitoylglycerol + H+ + UDP  (cytosol)
   Genes: IGM_RS02150

43. Stearoyl-glycerol-3-phosphate O-acyltransferase
   Glycerol 3-phosphate + Stearoyl-CoA (n-C18:0CoA) → 1-octadecanoyl-sn-glycerol 3-phosphate + CoA  (cytosol)
   Genes: (WP_000610879.1 or WP_000258974.1) or (IGM_RS19670 and IGM_RS21025)

44. Stearoyl-UDP-glucosyltransferase monoglucosyl
   1,2-Diacyl-sn-glycerol (dioctadecanoyl, n-C18:0) + UDPglucose → H+ + Monoglucosyl-1,2 distearoylglycerol + UDP  (cytosol)
   Genes: IGM_RS02150

45. Stearoyl-UDP-glucosyltransferase diglucosyl
   Monoglucosyl-1,2 distearoylglycerol + UDPglucose → Diglucosyl-1,2 distearoylglycerol + H+ + UDP  (cytosol)
   Genes: IGM_RS02150

46. stearoyl-lipoteichoic acid synthesis (n=24), linked, unsubstituted, EC 2.7.8.12
   24 CDPglycerol + Diglucosyl-1,2 distearoylglycerol ⇌ 24 CMP + 24 H+ + Stearoyllipoteichoic acid (n=24), linked, unsubstituted  (cytosol)

47. Stearoyl-lipoteichoic acsd synthesis n=24 linked glucose substituted
   Stearoyllipoteichoic acid (n=24), linked, unsubstituted + 24 UDPglucose ⇌ 24 H+ + Stearoyllipoteichoic acid (n=24), linked, glucose substituted + 24 UDP  (cytosol)
   Genes: IGM_RS30210

48. Stearoyl-lipoteichoic acid synthesis n=24 unlinked D-alanine substituted
   24 D-alanine + 24 ATP + Stearoyllipoteichoic acid (n=24), linked, unsubstituted → 24 AMP + 24 H2O + 24 Diphosphate + Stearoyllipoteichoic acid (n=24), linked, D-alanine substituted  (cytosol)
   Genes: IGM_RS07265 or IGM_RS15995

49. stearoyl-lipoteichoic acid synthesis (n=24), linked, N-acetylglucosamine substituted, EC 2.7.8.-
   Stearoyllipoteichoic acid (n=24), linked, unsubstituted + 24 UDP-N-acetyl-alpha-D-glucosamine(2-) ⇌ 24 H+ + Stearoyllipoteichoic acid (n=24), linked, N-acetyl-D-glucosamine + 24 UDP  (cytosol)
   Genes: IGM_RS29060

50. Tetradecanoyl-CoA(myristoyl)-glycerol-3-phosphate O-acyltransferase
   Glycerol 3-phosphate + Tetradecanoyl-CoA (n-C14:0CoA) ⇌ 1-tetradecanoyl-sn-glycerol 3-phosphate + CoA  (cytosol)
   Genes: (WP_000258974.1 or WP_000610879.1) or (IGM_RS19670 and IGM_RS21025)

51. dTDP-4-amino-4,6-dideoxy-D-glucose transaminase, EC 2.6.1.59
   dTDP-4-dehydro-6-deoxy-alpha-D-glucose(2-) + L-glutamate → 2-Oxoglutarate + dTDP-4-amino-4,6-dideoxy-D-galactose  (cytosol)
   Genes: IGM_RS14155

52. dTDP-4-amino-4,6-dideoxy-D-glucose ammonia-lyase(dTDP-3-oxo-4,6-dideoxy-D-glucose-forming)
   dTDP-4-amino-4,6-dideoxy-D-galactose ⇌ dTDP-3-oxo-4,6-dideoxy-D-glucose + Ammonium  (cytosol)
   Genes: IGM_RS04680 or WP_016097807.1

53. DTDP-4-Dehydrorhamnose 3, 5-Epimerase, EC 5.1.3.13
   dTDP-4-dehydro-6-deoxy-alpha-D-glucose(2-) → dTDP-4-dehydro-6-deoxy-L-mannose(2-)  (cytosol)
   Genes: IGM_RS06510 or WP_000869412.1

54. anteisoheptadecanoyl-lipoteichoic acid synthesis (n=24), linked, unsubstituted, EC 2.7.8.12
   24 CDPglycerol + Diglucosyl-1,2 dianteisoheptadecanoylglycerol ⇌ Anteisoheptadecanoyllipoteichoic acid (n=24), linked, unsubstituted + 24 CMP + 24 H+  (cytosol)

55. Anteisoheptadecanoyl-lipoteichoic acid synthesis n=24 linked glucose substituted
   Anteisoheptadecanoyllipoteichoic acid (n=24), linked, unsubstituted + 24 UDPglucose ⇌ Anteisoheptadecanoyllipoteichoic acid (n=24), linked, glucose substituted + 24 H+ + 24 UDP  (cytosol)
   Genes: IGM_RS30210

56. Anteisoheptadecanoyl-lipoteichoic acid synthesis n=24 unlinked D-alanine substituted
   Anteisoheptadecanoyllipoteichoic acid (n=24), linked, unsubstituted + 24 D-alanine + 24 ATP → Anteisoheptadecanoyllipoteichoic acid (n=24), linked, D-alanine substituted + 24 AMP + 24 H2O + 24 Diphosphate  (cytosol)
   Genes: IGM_RS15995 or IGM_RS07265

57. anteisoheptadecanoyl-lipoteichoic acid synthesis (n=24), linked, N-acetylglucosamine substituted, EC 2.7.8.-
   Anteisoheptadecanoyllipoteichoic acid (n=24), linked, unsubstituted + 24 UDP-N-acetyl-alpha-D-glucosamine(2-) ⇌ Anteisoheptadecanoyllipoteichoic acid (n=24), linked, N-acetyl-D-glucosamine + 24 H+ + 24 UDP  (cytosol)
   Genes: IGM_RS29060

58. Myristoyl-lipoteichoic acid synthesis n=24 linked glucose substituted
   Myristoyllipoteichoic acid (n=24), linked, unsubstituted + 24 UDPglucose ⇌ 24 H+ + Myristoyllipoteichoic acid (n=24), linked, glucose substituted + 24 UDP  (cytosol)
   Genes: IGM_RS30210

59. Palmitoyl-lipoteichoic acid synthesis n=24 linked glucose substituted
   Palmitoyllipoteichoic acid (n=24), linked, unsubstituted + 24 UDPglucose ⇌ 24 H+ + Palmitoyllipoteichoic acid (n=24), linked, glucose substituted + 24 UDP  (cytosol)
   Genes: IGM_RS30210

60. Anteisopentadecanoyl-lipoteichoic acid synthesis n=24 linked glucose substituted
   Anteisopentadecanoyllipoteichoic acid (n=24), linked, unsubstituted + 24 UDPglucose ⇌ Anteisopentadecanoyllipoteichoic acid (n=24), linked, glucose substituted + 24 H+ + 24 UDP  (cytosol)
   Genes: IGM_RS30210

61. Isotetradecanoyl-lipoteichoic acid synthesis n=24 linked glucose substituted
   Isotetradecanoyllipoteichoic acid (n=24), linked, unsubstituted + 24 UDPglucose ⇌ 24 H+ + Isotetradecanoyllipoteichoic acid (n=24), linked, glucose substituted + 24 UDP  (cytosol)
   Genes: IGM_RS30210

62. Isopentadecanoyl-lipoteichoic acid synthesis n=24 linked glucose substituted
   Isopentadecanoyllipoteichoic acid (n=24), linked, unsubstituted + 24 UDPglucose ⇌ 24 H+ + Isopentadecanoyllipoteichoic acid (n=24), linked, glucose substituted + 24 UDP  (cytosol)
   Genes: IGM_RS30210

63. Isohexadecanoyl-lipoteichoic acid synthesis n=24 linked glucose substituted
   Isohexadecanoyllipoteichoic acid (n=24), linked, unsubstituted + 24 UDPglucose ⇌ 24 H+ + Isohexadecanoyllipoteichoic acid (n=24), linked, glucose substituted + 24 UDP  (cytosol)
   Genes: IGM_RS30210

64. Myristoyl-lipoteichoic acid synthesis n=24 unlinked D-alanine substituted
   24 D-alanine + 24 ATP + Myristoyllipoteichoic acid (n=24), linked, unsubstituted → 24 AMP + 24 H2O + Myristoyllipoteichoic acid (n=24), linked, D-alanine substituted + 24 Diphosphate  (cytosol)
   Genes: IGM_RS15995 or IGM_RS07265

65. Palmitoyl-lipoteichoic acid synthesis n=24 unlinked D-alanine substituted
   24 D-alanine + 24 ATP + Palmitoyllipoteichoic acid (n=24), linked, unsubstituted → 24 AMP + 24 H2O + Palmitoyllipoteichoic acid (n=24), linked, D-alanine substituted + 24 Diphosphate  (cytosol)
   Genes: IGM_RS07265 or IGM_RS15995

66. Anteisopentadecanoyl-lipoteichoic acid synthesis n=24 unlinked D-alanine substituted
   Anteisopentadecanoyllipoteichoic acid (n=24), linked, unsubstituted + 24 D-alanine + 24 ATP → Anteisopentadecanoyllipoteichoic acid (n=24), linked, D-alanine substituted + 24 AMP + 24 H2O + 24 Diphosphate  (cytosol)
   Genes: IGM_RS07265 or IGM_RS15995

67. Isotetradecanoyl-lipoteichoic acid synthesis n=24 unlinked D-alanine substituted
   24 D-alanine + 24 ATP + Isotetradecanoyllipoteichoic acid (n=24), linked, unsubstituted → 24 AMP + 24 H2O + Isotetradecanoyllipoteichoic acid (n=24), linked, D-alanine substituted + 24 Diphosphate  (cytosol)
   Genes: IGM_RS07265 or IGM_RS15995

68. Isopentadecanoyl-lipoteichoic acid synthesis n=24 unlinked D-alanine substituted
   24 D-alanine + 24 ATP + Isopentadecanoyllipoteichoic acid (n=24), linked, unsubstituted → 24 AMP + 24 H2O + Isopentadecanoyllipoteichoic acid (n=24), linked, D-alanine substituted + 24 Diphosphate  (cytosol)
   Genes: IGM_RS07265 or IGM_RS15995

69. Isohexadecanoyl-lipoteichoic acid synthesis n=24 unlinked D-alanine substituted
   24 D-alanine + 24 ATP + Isohexadecanoyllipoteichoic acid (n=24), linked, unsubstituted → 24 AMP + 24 H2O + Isohexadecanoyllipoteichoic acid (n=24), linked, D-alanine substituted + 24 Diphosphate  (cytosol)
   Genes: IGM_RS15995 or IGM_RS07265

70. myristoyl-lipoteichoic acid synthesis (n=24), linked, N-acetylglucosamine substituted, EC 2.7.8.-
   Myristoyllipoteichoic acid (n=24), linked, unsubstituted + 24 UDP-N-acetyl-alpha-D-glucosamine(2-) ⇌ 24 H+ + Myristoyllipoteichoic acid (n=24), linked, N-acetyl-D-glucosamine + 24 UDP  (cytosol)
   Genes: IGM_RS29060

71. palmitoyl-lipoteichoic acid synthesis (n=24), linked, N-acetylglucosamine substituted, EC 2.7.8.-
   Palmitoyllipoteichoic acid (n=24), linked, unsubstituted + 24 UDP-N-acetyl-alpha-D-glucosamine(2-) ⇌ 24 H+ + Palmitoyllipoteichoic acid (n=24), linked, N-acetyl-D-glucosamine + 24 UDP  (cytosol)
   Genes: IGM_RS29060

72. anteisopentadecanoyl-lipoteichoic acid synthesis (n=24), linked, N-acetylglucosamine substituted, EC 2.7.8.-
   Anteisopentadecanoyllipoteichoic acid (n=24), linked, unsubstituted + 24 UDP-N-acetyl-alpha-D-glucosamine(2-) ⇌ Anteisopentadecanoyllipoteichoic acid (n=24), linked, N-acetyl-D-glucosamine + 24 H+ + 24 UDP  (cytosol)
   Genes: IGM_RS29060

73. isotetradecanoyl-lipoteichoic acid synthesis (n=24), linked, N-acetylglucosamine substituted, EC 2.7.8.-
   Isotetradecanoyllipoteichoic acid (n=24), linked, unsubstituted + 24 UDP-N-acetyl-alpha-D-glucosamine(2-) ⇌ 24 H+ + Isotetradecanoyllipoteichoic acid (n=24), linked, N-acetyl-D-glucosamine + 24 UDP  (cytosol)
   Genes: IGM_RS29060

74. isopentadecanoyl-lipoteichoic acid synthesis (n=24), linked, N-acetylglucosamine substituted, EC 2.7.8.-
   Isopentadecanoyllipoteichoic acid (n=24), linked, unsubstituted + 24 UDP-N-acetyl-alpha-D-glucosamine(2-) ⇌ 24 H+ + Isopentadecanoyllipoteichoic acid (n=24), linked, N-acetyl-D-glucosamine + 24 UDP  (cytosol)
   Genes: IGM_RS29060

75. isohexadecanoyl-lipoteichoic acid synthesis (n=24), linked, N-acetylglucosamine substituted, EC 2.7.8.-
   Isohexadecanoyllipoteichoic acid (n=24), linked, unsubstituted + 24 UDP-N-acetyl-alpha-D-glucosamine(2-) ⇌ 24 H+ + Isohexadecanoyllipoteichoic acid (n=24), linked, N-acetyl-D-glucosamine + 24 UDP  (cytosol)
   Genes: IGM_RS29060

76. UDP-N-acetylenolpyruvoylglucosamine reductase, EC 1.1.1.158
   H+ + NADPH + UDP-N-acetyl-3-O-(1-carboxyvinyl)-D-glucosamine → NADP+ + UDP-N-acetylmuramate  (cytosol)
   Genes: WP_000946318.1 or IGM_RS08610 or IGM_RS28000 or WP_016098908.1 or IGM_RS21545 or WP_001057103.1

77. UDP-N-acetylmuramoyl-L-alanine synthetase, EC 6.3.2.8
   L-alanine + ATP + UDP-N-acetylmuramate → ADP + H+ + phosphate + UDP-N-acetylmuramoyl-L-alanine  (cytosol)
   Genes: IGM_RS25515

78. UDP-N-acetylmuramoyl-L-alanyl-D-glutamate synthetase, EC 6.3.2.9
   ATP + D-Glutamate + UDP-N-acetylmuramoyl-L-alanine → ADP + H+ + phosphate + UDP-N-acetylmuramoyl-L-alanyl-D-glutamate  (cytosol)
   Genes: IGM_RS21560

79. UDP-N-acetylmuramoyl-L-alanyl-D-glutamate:L-lysine ligase
   ATP + L-lysine + UDP-N-acetylmuramoyl-L-alanyl-D-glutamate ⇌ ADP + H+ + phosphate + UDP-N-acetylmuramoyl-L-alanyl-alpha-D-glutamyl-L-lysine  (cytosol)
   Genes: IGM_RS23370 or WP_000656859.1 or WP_000424202.1

80. UDP-N-acetylmuramoyl-L-alanyl-D-glutamyl-meso-2,6-diaminopimelate synthetase, EC 6.3.2.13
   meso-2,6-Diaminoheptanedioate + ATP + UDP-N-acetylmuramoyl-L-alanyl-D-glutamate → ADP + H+ + phosphate + UDP-N-acetylmuramoyl-L-alanyl-D-gamma-glutamyl-meso-2,6-diaminopimelate  (cytosol)
   Genes: IGM_RS21570

81. UDP-N-acetylmuramoyl-L-alanyl-D-glutamyl-meso-2,6-diaminopimeloyl-D-alanyl-D-alanine synthetase, EC 6.3.2.15
   D-Alanyl-D-alanine + ATP + UDP-N-acetylmuramoyl-L-alanyl-D-gamma-glutamyl-meso-2,6-diaminopimelate → ADP + H+ + phosphate + UDP-N-acetylmuramoyl-L-alanyl-D-glutamyl-meso-2,6-diaminopimeloyl-D-alanyl-D-alanine  (cytosol)

82. Undecaprenyl diphosphate synthase, EC 2.5.1.31
   Farnesyl diphosphate + 8 Isopentenyl diphosphate → 8 Diphosphate + Undecaprenyl diphosphate  (cytosol)
   Genes: IGM_RS20875

83. URFGTT, EC 2.1.1.-
   2-Octaprenyl-6-methoxy-1,4-benzoquinone + S-Adenosyl-L-methionine → 2-Octaprenyl-3-methyl-6-methoxy-1,4-benzoquinone + S-Adenosyl-L-homocysteine + H+  (cytosol)
   Genes: 1053211.3.1579_13.peg or 1053211.3.2480_13.peg

Subsystem: Cell wall biosynthesis